One subsystem of Model Exported from COBRA Toolbox (ssbio/Treponema_pallidum_Nichols), a genome-scale metabolic model of an organism or community that the file does not name: 5 reactions and 2 genes.
The model file names no subsystems; reactions are grouped by the subsystem or pathway that their identifiers have in BiGG, VMH, KEGG or MetaCyc, so a group may be only a fragment of its pathway.

1. Palmitate:CoA ligase (AMP-forming), EC 6.2.1.3
   ATP + CoA + Palmitate => PPi + H+ + AMP + Palmitoyl-CoA  (cytosol)
   Genes: TPANIC_RS00735

2. Malonyl-CoA:[acyl-carrier-protein] S-malonyltransferase, EC 2.3.1.86, 2.3.1.85, 2.3.1.39
   H+ + ACP + Malonyl-CoA => CoA + Malonyl-acyl-carrierprotein-  (cytosol)
   Genes: TPANIC_RS04000

3. Malonyl-CoA:[acyl-carrier-protein] S-malonyltransferase, EC 2.3.1.86, 2.3.1.85, 2.3.1.39
   CoA + Malonyl-acyl-carrierprotein- => H+ + ACP + Malonyl-CoA  (cytosol)
   Genes: TPANIC_RS04000

4. acetyl-CoA:[acyl-carrier-protein] S-acetyltransferase, EC 2.3.1.86, 2.3.1.85, 2.3.1.179, 2.3.1.38, 2.3.1.180
   Acetyl-CoA + ACP => CoA + Acetyl-ACP  (cytosol)
   Genes: TPANIC_RS04000

5. acetyl-CoA:[acyl-carrier-protein] S-acetyltransferase, EC 2.3.1.86, 2.3.1.85, 2.3.1.179, 2.3.1.38, 2.3.1.180
   CoA + Acetyl-ACP => Acetyl-CoA + ACP  (cytosol)
   Genes: TPANIC_RS04000

Subsystem: Fatty acid biosynthesis